mandelate degradation I in an organism or community that the file does not name
Subsystem of SRR22360841_bin.2 (ParkinsonLab/Chicken_microbiome), a genome-scale metabolic model of an organism or community that the file does not name. It holds 11 reactions and 1 gene.

1. 4-hydroxybenzaldehyde:NAD+ oxidoreductase, EC 1.2.1.28
   H2O + NAD + p-Hydroxybenzaldehyde <=> 2 H+ + NADH + 4-Hydroxybenzoate  (cytosol)
   Genes: k141_718_30_1292
   KEGG R01293; MetaNetX MNXR105209

2. 4-Hydroxybenzaldehyde:NADP+ oxidoreductase, EC 1.2.1.7
   H2O + NADP + p-Hydroxybenzaldehyde <=> 2 H+ + NADPH + 4-Hydroxybenzoate  (cytosol)
   Genes: k141_718_30_1292
   KEGG R01294; MetaNetX MNXR106904

3. Benzaldehyde:NAD+ oxidoreductase, EC 1.2.1.28
   H2O + NAD + Benzaldehyde <=> 2 H+ + NADH + Benzoate  (cytosol)
   Genes: k141_718_30_1292
   KEGG R01419, R01486; MetaNetX MNXR96365

4. benzaldehyde:NADP+ oxidoreductase, EC 1.2.1.7
   H2O + NADP + Benzaldehyde <=> 2 H+ + NADPH + Benzoate  (cytosol)
   Genes: k141_718_30_1292
   KEGG R01420; MetaNetX MNXR106982

5. p-Methylbenzaldehyde:NADP+ oxidoreductase, EC 1.2.1.7
   H2O + NADP + p-Tolualdehyde <=> 2 H+ + NADPH + Toluate  (cytosol)
   Genes: k141_718_30_1292
   KEGG R05289; MetaNetX MNXR109459

6. Benzaldehyde dehydrogenase, EC 1.2.1.7
   H2O + NAD + p-Tolualdehyde <=> 2 H+ + NADH + Toluate  (cytosol)
   Genes: k141_718_30_1292
   MetaNetX MNXR95031

7. rxn03934, EC 1.2.1.7
   H2O + NADP + o-Tolualdehyde <=> 2 H+ + NADPH + o-Toluate  (cytosol)
   Genes: k141_718_30_1292
   KEGG R05663; MetaNetX MNXR109745

8. rxn03935, EC 1.2.1.7
   H2O + NADP + m-Tolualdehyde <=> 2 H+ + NADPH + m-toluate  (cytosol)
   Genes: k141_718_30_1292
   KEGG R05664; MetaNetX MNXR109746

9. Benzaldehyde dehydrogenase, EC 1.2.1.7
   H2O + NAD + m-Tolualdehyde <=> 2 H+ + NADH + m-toluate  (cytosol)
   Genes: k141_718_30_1292
   MetaNetX MNXR94915

10. 3-hydroxybenzaldehyde:NADP+ oxidoreductase, EC 1.2.1.7
   H2O + NADP + 3-Hydroxybenzaldehyde <=> 2 H+ + NADPH + 3-Hydroxybenzoate  (cytosol)
   Genes: k141_718_30_1292
   KEGG R07666; MetaNetX MNXR111261

11. 3-hydroxybenzaldehyde:NAD+ oxidoreductase, EC 1.2.1.28
   H2O + NAD + 3-Hydroxybenzaldehyde <=> 2 H+ + NADH + 3-Hydroxybenzoate  (cytosol)
   Genes: k141_718_30_1292
   KEGG R07667; MetaNetX MNXR111262